Cardiolipin Biosynthesis CL(14:0/14:0/24:0/25:0) (SMP0199133)

Organism: Homo sapiens
Category: Metabolic

Summary:
Cardiolipin (CL) is an important component of the inner mitochondrial membrane where it constitutes about 20% of the total lipid composition. It is essential for the optimal function of numerous enzymes that are involved in mitochondrial energy metabolism (Wikipedia). Cardiolipin biosynthesis occurs mainly in the mitochondria, but there also exists an alternative synthesis route for CDP-diacylglycerol that takes place in the endoplasmic reticulum. This second route may supplement this pathway. All membrane-localized enzymes are coloured dark green in the image. First, dihydroxyacetone phosphate (or glycerone phosphate) from glycolysis is used by the cytosolic enzyme glycerol-3-phosphate dehydrogenase [NAD(+)] to synthesize sn-glycerol 3-phosphate. Second, the mitochondrial outer membrane enzyme glycerol-3-phosphate acyltransferase esterifies an acyl-group to the sn-1 position of sn-glycerol 3-phosphate to form 1-acyl-sn-glycerol 3-phosphate (lysophosphatidic acid or LPA). Third, the enzyme 1-acyl-sn-glycerol-3-phosphate acyltransferase converts LPA into phosphatidic acid (PA or 1,2-diacyl-sn-glycerol 3-phosphate) by esterifying an acyl-group to the sn-2 position of the glycerol backbone. PA is then transferred to the inner mitochondrial membrane to continue cardiolipin synthesis. Fourth, magnesium-dependent phosphatidate cytidylyltransferase catalyzes the conversion of PA into CDP-diacylglycerol. Fifth, CDP-diacylglycerol--glycerol-3-phosphate 3-phosphatidyltransferase synthesizes phosphatidylglycerophosphate (PGP). Sixth, phosphatidylglycerophosphatase and protein-tyrosine phosphatase dephosphorylates PGP to form phosphatidylglycerol (PG). Last, cardiolipin synthase catalyzes the synthesis of cardiolipin by transferring a phosphatidyl group from a second CDP-diacylglycerol to PG. It requires a divalent metal cation cofactor.

References:
PMID 16678169, PMID 21173190, PMID 22409430, PMID 16460752, PMID 24549054, PMID 7772607, PMID 14702039, PMID 17974005